AGORA2 Escherichia coli BCE006 MS 23: Nitrogen metabolism
Organism: Escherichia coli BCE006 MS 23
7 reactions and 6 genes.

reaction | equation | compartment | EC | gene rule | PMID
carbamate hydro-lyase | Cyanate + H2O -> Carbamate | cytosol | 4.2.1.104 | WP_000616243.1 or ECBCE006MS23_RS01865 | -
carbamate hydro-lyase | Carbamate + 2 H+ <-> CO2 + Ammonium | cytosol | 4.2.1.104 | WP_000616243.1 or ECBCE006MS23_RS01865 | -
Cyanate C-N-lyase | Cyanate + H+ + Bicarbonate <-> Carbamate + CO2 | cytosol | - | WP_000616243.1 or ECBCE006MS23_RS01865 | -
NADH:hydroxylamine oxidoreductase | H2O + NAD+ + Ammonium <-> 2 H+ + Hydroxylamine + NADH | cytosol | - | ECBCE006MS23_RS04810 or WP_000458809.1 | -
nitric oxide dioxygenase | NADH + 2 Nitric oxide + 2 O2 -> H+ + NAD+ + 2 Nitrate | cytosol | 1.14.12.17 | 1125637.3.2751_88.peg | -
nitric oxide dioxygenase | NADPH + 2 Nitric oxide + 2 O2 -> H+ + NADP+ + 2 Nitrate | cytosol | 1.14.12.17 | 1125637.3.2751_88.peg | -
Ureidoglycolate hydrolase | H2O + 2 H+ + (-)-Ureidoglycolate -> CO2 + glyoxylate + 2 Ammonium | cytosol | 3.5.3.19 | ECBCE006MS23_RS02705 | -